Asparagine Biosynthesis (SMP0394716)

Organism: Desulfovibrio desulfuricans DSM 642
Category: Metabolite Pathway / Metabolic
Propagated by homology from SMP0000833

Summary:
Asparagine is an amino acid used in protein synthesis, specifically the biosynthesis of glycoproteins. In E.coli, L-asparagine can be synthesized from L-aspartic acid by either utilizing asparagine synthetase B with L-glutamine or ammonia. Both reactions are driven by ATP however the reaction with ammonia utilizes both asparagine synthetase B and aspartate-ammonia ligase.